Path2Models BMID000000140475: genome-scale metabolic model of Streptococcus pneumoniae (strain P1031)
Generated automatically from KEGG and MetaCyc with the SuBliMinaL Toolbox for the Path2Models project (PMID 24180668). The file also holds 1423 placeholder transport steps without genes, one for each metabolite, which are not listed.

The model has 1359 reactions, 2786 metabolites and 996 genes. Metabolites by compartment: intracellular 1377, extracellular 1376, biomass 33.
The model assigns no subsystems; reactions are grouped by the KEGG pathway of their KEGG reaction, so a group may be only a fragment of its pathway. Arrows are two-way because the pipeline did not curate directions.

Subsystems (reactions, genes):
- Reactions with no subsystem: 539, 342
- Purine metabolism: 79, 89
- Pyrimidine metabolism: 64, 73
- Fatty acid biosynthesis: 47, 12
- Glycolysis / Gluconeogenesis: 43, 56
- Arginine and proline metabolism: 37, 35
- Amino sugar and nucleotide sugar metabolism: 34, 64
- Galactose metabolism: 33, 43
- Cysteine and methionine metabolism: 32, 31
- Pyruvate metabolism: 29, 34
- One carbon pool by folate: 27, 20
- Starch and sucrose metabolism: 26, 33
- Aminoacyl-tRNA biosynthesis: 25, 49
- Pentose phosphate pathway: 24, 36
- Valine, leucine and isoleucine biosynthesis: 24, 16
- Phenylalanine, tyrosine and tryptophan biosynthesis: 24, 37
- Alanine, aspartate and glutamate metabolism: 23, 30
- Folate biosynthesis: 22, 17
- Fructose and mannose metabolism: 20, 34
- Methane metabolism: 18, 30
- Carbon fixation in photosynthetic organisms: 18, 25
- Glycine, serine and threonine metabolism: 18, 34
- Terpenoid backbone biosynthesis: 18, 16
- Glycerophospholipid metabolism: 18, 20
- Citrate cycle (TCA cycle): 17, 12
- Peptidoglycan biosynthesis: 17, 26
- Nicotinate and nicotinamide metabolism: 17, 14
- Lysine biosynthesis: 16, 22
- Pantothenate and CoA biosynthesis: 15, 23
- Carbon fixation pathways in prokaryotes: 15, 26
- Glycerolipid metabolism: 14, 17
- Valine, leucine and isoleucine degradation: 13, 8
- Glyoxylate and dicarboxylate metabolism: 13, 12
- Thiamine metabolism: 12, 18
- Butanoate metabolism: 11, 19
- Riboflavin metabolism: 10, 10
- Biotin metabolism: 10, 5
- Pentose and glucuronate interconversions: 9, 16
- Glutathione metabolism: 9, 10
- Phenylalanine metabolism: 9, 6
- Selenocompound metabolism: 9, 9
- Aminobenzoate degradation: 9, 3
- Cyanoamino acid metabolism: 8, 8
- Nitrogen metabolism: 8, 8
- Streptomycin biosynthesis: 8, 10
- Vitamin B6 metabolism: 8, 4
- Ascorbate and aldarate metabolism: 6, 17
- D-Glutamine and D-glutamate metabolism: 6, 14
- Propanoate metabolism: 6, 9
- Porphyrin and chlorophyll metabolism: 6, 5
- Inositol phosphate metabolism: 5, 4
- Biosynthesis of unsaturated fatty acids: 5, 5
- Sulfur metabolism: 5, 8
- C5-Branched dibasic acid metabolism: 5, 8
- Tyrosine metabolism: 4, 7
- Benzoate degradation: 4, 5
- Taurine and hypotaurine metabolism: 4, 6
- Polyketide sugar unit biosynthesis: 4, 6
- Sphingolipid metabolism: 4, 4
- Tryptophan metabolism: 4, 3
- Glucosinolate biosynthesis: 3, 3
- Lysine degradation: 3, 3
- D-Alanine metabolism: 3, 8
- Polycyclic aromatic hydrocarbon degradation: 3, 1
- Biosynthesis of siderophore group nonribosomal peptides: 3, 2
- alpha-Linolenic acid metabolism: 3, 1
- Fatty acid degradation: 3, 5
- Dioxin degradation: 2, 3
- Xylene degradation: 2, 3
- Novobiocin biosynthesis: 2, 2
- Arachidonic acid metabolism: 2, 1
- Chloroalkane and chloroalkene degradation: 2, 4
- Naphthalene degradation: 2, 4
- Lipoic acid metabolism: 2, 2
- Glycosphingolipid biosynthesis - ganglio series: 2, 1
- Retinol metabolism: 2, 3
- Glycosaminoglycan degradation: 2, 1
- Phenylpropanoid biosynthesis: 2, 1
- Ubiquinone and other terpenoid-quinone biosynthesis: 2, 0
- Synthesis and degradation of ketone bodies: 1, 1
- beta-Alanine metabolism: 1, 2
- Benzoxazinoid biosynthesis: 1, 3
- Butirosin and neomycin biosynthesis: 1, 1
- Biosynthesis of vancomycin group antibiotics: 1, 2
- Tetracycline biosynthesis: 1, 4
- Aflatoxin biosynthesis: 1, 4
- Zeatin biosynthesis: 1, 1
- Biosynthesis of ansamycins: 1, 4
- Phosphonate and phosphinate metabolism: 1, 1
- Tropane, piperidine and pyridine alkaloid biosynthesis: 1, 2
- Isoquinoline alkaloid biosynthesis: 1, 0
- Caprolactam degradation: 1, 0
- Fatty acid elongation: 1, 1
- Toluene degradation: 1, 1

Biomass reaction BIOMASS_REACTION: glycine + L-tyrosine zwitterion + L-aspartate(1-) + L-lysinium(1+) + L-threonine zwitterion + L-isoleucine zwitterion + L-leucine zwitterion + L-valine zwitterion + L-argininium(1+) + L-asparagine zwitterion + glutamate(1-) + L-glutamine zwitterion + L-proline + L-histidine zwitterion + L-alanine zwitterion + L-serine + L-cysteine zwitterion + L-methionine zwitterion + L-phenylalanine + L-tryptophan zwitterion + AMP + GMP(3-) + CMP + UMP(2-) + dAMP + dGMP(2-) + dCMP(2-) + dTMP + glycogen + ATP => ADP + phosphate + biomass